One subsystem of Roseibacterium-elongatum (paromita98/RECONSTRUCTION-OF-GENOME-SCALE-METABOLIC-MODEL), a genome-scale metabolic model of Roseicyclus elongatus: 3 reactions and 1 gene.

reaction | equation | compartment | EC | gene rule | PMID
hydrogen-peroxide:hydrogen-peroxide oxidoreductase | 2 H2O2 → 2 H2O + O2 | cytosol | 1.11.1.6, 1.11.1.21 | NZ_CP004372_1_3104481_3102337 | -
methanol:hydrogen-peroxide oxidoreductase | H2O2 + Methanol → 2 H2O + Formaldehyde | cytosol | 1.11.1.6, 1.11.1.21 | NZ_CP004372_1_3104481_3102337 | -
Hydorogen-peroxide:hydrogen-peroxide oxidoreductase | 4 O2 + 2 3-Hydroxyanthranilate → 2 H+ + 2 H2O2 + 2 O2- + Cinnavalininate | cytosol | 1.11.1.6, 1.11.1.21 | NZ_CP004372_1_3104481_3102337 | -

Subsystem: PWY2